GCF_964245125.1 (pascalaldo/bigg_models_data): Glycine, serine and threonine metabolism
Organism: an organism or community that the file does not name
3 reactions and 2 genes.
The model file names no subsystems; reactions are grouped by the subsystem or pathway that their identifiers have in BiGG, VMH, KEGG or MetaCyc, so a group may be only a fragment of its pathway.

1. SERDA
   L-Serine -> 2-aminoprop-2-enoate + H2O + H+  (cytosol)
   Genes: CLOINNGCF_964245125_13675

2. APDH
   2-aminoprop-2-enoate + H2O + H+ -> Ammonium + Pyruvate  (cytosol)

3. Serine racemase, EC 5.1.1.10, 5.1.1.18
   L-Serine <-> D-Serine  (cytosol)
   Genes: CLOINNGCF_964245125_17920